SRR9205621.asm1 (Gibbons-Lab/2021_microbiome_course_data): Threonine and Lysine Metabolism
Organism: an organism or community that the file does not name
16 reactions and 21 genes.
The model file names no subsystems; reactions are grouped by the subsystem or pathway that their identifiers have in BiGG, VMH, KEGG or MetaCyc, so a group may be only a fragment of its pathway.

1. Aspartate kinase (ASPK), EC 2.7.2.4
   L-Aspartate + ATP <=> 4-Phospho-L-aspartate + ADP  (cytosol)
   Genes: k141_19_264 or k141_24_127

2. Aspartate-semialdehyde dehydrogenase (ASAD), EC 1.2.1.11
   L-Aspartate 4-semialdehyde + Nicotinamide adenine dinucleotide phosphate + Phosphate <=> 4-Phospho-L-aspartate + H+ + Nicotinamide adenine dinucleotide phosphate - reduced  (cytosol)
   Genes: k141_19_275

3. L-allo-threonine dehydrogenase (ATHRDHr), EC 1.1.1.381
   L-Allo-threonine + Nicotinamide adenine dinucleotide phosphate <=> L-2-Amino-3-oxobutanoate + H+ + Nicotinamide adenine dinucleotide phosphate - reduced  (cytosol)
   Genes: k141_26_165

4. Homoserine dehydrogenase (NADPH) (HSDy), EC 1.1.1.3
   L-Homoserine + Nicotinamide adenine dinucleotide phosphate <=> L-Aspartate 4-semialdehyde + H+ + Nicotinamide adenine dinucleotide phosphate - reduced  (cytosol)
   Genes: k141_19_264 or k141_24_127

5. Dihydrodipicolinate synthase (DHDPS)
   L-Aspartate 4-semialdehyde + Pyruvate => 2,3-Dihydrodipicolinate + 2 H2O + H+  (cytosol)
   Genes: k141_38_161

6. Dihydrodipicolinate reductase (NADPH) (DHDPRy), EC 1.3.1.26
   2,3-Dihydrodipicolinate + H+ + Nicotinamide adenine dinucleotide phosphate - reduced => Nicotinamide adenine dinucleotide phosphate + 2,3,4,5-Tetrahydrodipicolinate  (cytosol)
   Genes: k141_24_176

7. Tetrahydrodipicolinate succinylase (THDPS), EC 2.3.1.117
   H2O + Succinyl-CoA + 2,3,4,5-Tetrahydrodipicolinate => Coenzyme A + N-Succinyl-2-L-amino-6-oxoheptanedioate  (cytosol)
   Genes: k141_19_262 or k141_58_18

8. Succinyldiaminopimelate transaminase (SDPTA), EC 2.6.1.17
   2-Oxoglutarate + N-Succinyl-LL-2,6-diaminoheptanedioate <=> L-Glutamate + N-Succinyl-2-L-amino-6-oxoheptanedioate  (cytosol)
   Genes: k141_24_159 or k141_26_83 or k141_34_13 or k141_38_30 or k141_58_40

9. Homoserine kinase (HSK), EC 2.7.1.39
   ATP + L-Homoserine => ADP + H+ + O-Phospho-L-homoserine  (cytosol)
   Genes: k141_77_32

10. Threonine synthase (THRS), EC 4.2.3.1
   H2O + O-Phospho-L-homoserine => Phosphate + L-Threonine  (cytosol)
   Genes: k141_58_11 or k141_77_33

11. Threonine aldolase (THRA), EC 4.1.2.48, 4.1.2.5
   L-Threonine => Acetaldehyde + Glycine  (cytosol)
   Genes: k141_58_58

12. Phospho-L-threonine phosphatase (periplasmic) (PTHRpp), EC 3.1.3
   H2O + L-Threonine O-3-phosphate => Phosphate + L-Threonine  (periplasm)
   Genes: k141_35_4

13. Succinyl-diaminopimelate desuccinylase (SDPDS), EC 3.5.1.18
   H2O + N-Succinyl-LL-2,6-diaminoheptanedioate => LL-2,6-Diaminoheptanedioate + Succinate  (cytosol)
   Genes: k141_24_20

14. Diaminopimelate epimerase (DAPE), EC 5.1.1.7
   LL-2,6-Diaminoheptanedioate <=> Meso-2,6-Diaminoheptanedioate  (cytosol)
   Genes: k141_71_8

15. Diaminopimelate decarboxylase (DAPDC), EC 4.1.1.20
   Meso-2,6-Diaminoheptanedioate + H+ => CO2 + L-Lysine  (cytosol)
   Genes: k141_24_70

16. L-allo-Threonine Aldolase (THRA2)
   L-Allo-threonine => Acetaldehyde + Glycine  (cytosol)
   Genes: k141_58_58

Genes: k141_19_275, k141_19_264, k141_24_127, k141_26_165, k141_24_70, k141_71_8, k141_24_176, k141_38_161, k141_77_32, k141_35_4, k141_24_20, k141_24_159, k141_26_83, k141_34_13, k141_38_30, k141_58_40, k141_19_262, k141_58_18, k141_58_58, k141_58_11, k141_77_33